Reactions with no subsystem in Clostridium botulinum (strain Eklund 17B / Type B) (part 3 of 5)
Subsystem of Path2Models BMID000000140673, a genome-scale metabolic model of Clostridium botulinum (strain Eklund 17B / Type B). It holds 652 reactions and 415 genes.

271. MNXR63926_i, EC 1.11.1.15
   thioredoxin + alkyl hydroperoxide <=> thioredoxin disulfide + H2O + a primary alcohol  (intracellular)
   Genes: MetaCyc_GJ4H_3302_MONOMER

272. alcohol:azurin oxidoreductase, EC 1.1.9.1
   a primary alcohol + an oxidized azurin <=> aldehyde + a reduced azurin  (intracellular)
   Genes: MetaCyc_GJ4H_2991_MONOMER

273. MNXR37386_i, EC 1.1.2.7
   2 an oxidized cytochrome cL + a primary alcohol <=> 2 a reduced cytochrome cL + aldehyde  (intracellular)
   Genes: MetaCyc_GJ4H_2991_MONOMER

274. MNXR37387_i, EC 1.1.2.8
   a primary alcohol + 2 an oxidized cytochrome c550 <=> aldehyde + 2 a reduced cytochrome c550  (intracellular)
   Genes: MetaCyc_GJ4H_2991_MONOMER

275. primary_alcohol:NADP+ oxidoreductase, EC 1.1.1.2, 1.1.1.71
   H(+) + aldehyde + NADPH <=> NADP(+) + a primary alcohol  (intracellular)
   Genes: MetaCyc_GJ4H_2991_MONOMER or MetaCyc_GJ4H_1788_MONOMER

276. Carboxylic-ester hydrolase, EC 3.1.1.1
   H(+) + fatty acid anion + a primary alcohol <=> carboxylic ester + H2O  (intracellular)
   Genes: MetaCyc_GJ4H_1750_MONOMER

277. MNXR63284_i, EC 1.1.1.36
   H(+) + NADPH + acetoacetyl-CoA <=> (R)-3-hydroxybutanoyl-CoA(4-) + NADP(+)  (intracellular)
   Genes: MetaCyc_GJ4H_1144_MONOMER

278. MNXR32099_i, EC 1.3.1.54
   H(+) + NADPH + precorrin-6A <=> NADP(+) + precorrin-6B  (intracellular)
   Genes: MetaCyc_GJ4H_2918_MONOMER

279. MNXR5632_i, EC 1.1.1.-, 1.1.1.42
   H(+) + oxalatosuccinate(3-) + NADPH <=> D-threo-isocitrate(3-) + NADP(+)  (intracellular)
   Genes: MetaCyc_GJ4H_2637_MONOMER

280. MNXR3069_i, EC 1.1.1.42
   D-threo-isocitrate(3-) + NADP(+) <=> CO(2) + 2-oxoglutarate + NADPH  (intracellular)
   Genes: MetaCyc_GJ4H_2637_MONOMER

281. RXN-13824
   precorrin-6B + S-adenosyl-L-methionine <=> precorrin-7: C44H52N4O14 + S-adenosyl-L-homocysteine + CO(2) + 3 H(+)  (intracellular)
   Genes: MetaCyc_GJ4H_2924_MONOMER

282. RXN-13826
   precorrin-7: C44H52N4O14 + S-adenosyl-L-methionine <=> precorrin-8X(7-) + S-adenosyl-L-homocysteine + 2 H(+)  (intracellular)
   Genes: MetaCyc_GJ4H_2924_MONOMER

283. MNXR37817_i, EC 2.1.1.133
   S-adenosyl-L-homocysteine + cobalt-precorrin-5A <=> S-adenosyl-L-methionine + cobalt-precorrin-4  (intracellular)
   Genes: MetaCyc_GJ4H_2921_MONOMER

284. MNXR37816_i, EC 2.1.1.131
   H(+) + S-adenosyl-L-methionine + cobalt-precorrin-3 <=> S-adenosyl-L-homocysteine + cobalt-precorrin-4  (intracellular)
   Genes: MetaCyc_GJ4H_2919_MONOMER

285. MNXR36765_i, EC 2.1.1.131
   2 H(+) + precorrin-4(8-) + S-adenosyl-L-homocysteine <=> S-adenosyl-L-methionine + precorrin-3B  (intracellular)
   Genes: MetaCyc_GJ4H_2919_MONOMER

286. MNXR37261_i, EC 1.14.13.83
   H2O + NAD(+) + precorrin-3B <=> H(+) + NADH(2-) + precorrin-3A(7-) + dioxygen  (intracellular)

287. MNXR26379_i, EC 1.17.1.4
   2 H(+) + NADH(2-) + urate <=> 9H-xanthine + H2O + NAD(+)  (intracellular)
   Genes: MetaCyc_GJ4H_632_MONOMER

288. fluoroacetaldehyde:NAD+ oxidoreductase, EC 1.2.1.69
   H2O + fluoroacetaldehyde + NAD(+) <=> 2 H(+) + NADH(2-) + fluoroacetate  (intracellular)

289. RXN0-7024
   (-)-ureidoglycolate + NAD(+) <=> oxalurate + NADH(2-) + H(+)  (intracellular)

290. MNXR61443_i, EC 1.1.1.178
   H(+) + NADH(2-) + 2-methylacetoacetyl-CoA(4-) <=> 2-methyl-3-hydroxybutyryl-CoA + NAD(+)  (intracellular)
   Genes: MetaCyc_GJ4H_1144_MONOMER

291. MNXR64201_i, EC 4.2.1.17
   H2O + 2-methylbut-2-enoyl-CoA <=> 2-methyl-3-hydroxybutyryl-CoA  (intracellular)
   Genes: MetaCyc_GJ4H_372_MONOMER

292. RXN-13872
   NAD(+) <=> cyclic ADP-ribose: C15H20N5O13P2 + nicotinamide  (intracellular)

293. RXN-13873
   cyclic ADP-ribose: C15H20N5O13P2 + H2O <=> ADP-D-ribose + H(+)  (intracellular)

294. MNXR61938_i, EC 6.5.1.2
   DNA + NAD(+) + (deoxynucleotides)(m) <=> AMP + beta-nicotinamide D-ribonucleotide + (deoxynucleotides)(m)  (intracellular)
   Genes: MetaCyc_GJ4H_407_MONOMER

295. hydrogen:NAD+, ferredoxin oxidoreductase, EC 1.12.1.4
   5 H(+) + NADH(2-) + 2 reduced ferredoxin <=> 2 oxidized ferredoxin + NAD(+) + 2 H2  (intracellular)
   Genes: MetaCyc_GJ4H_1697_MONOMER or MetaCyc_GJ4H_1998_MONOMER or MetaCyc_GJ4H_1999_MONOMER or MetaCyc_GJ4H_2297_MONOMER or MetaCyc_GJ4H_2299_MONOMER

296. hydrogen:ferredoxin oxidoreductase, EC 1.12.7.2, 1.12.99.-
   2 H(+) + reduced ferredoxin <=> oxidized ferredoxin + H2  (intracellular)
   Genes: MetaCyc_GJ4H_1697_MONOMER or MetaCyc_GJ4H_1998_MONOMER or MetaCyc_GJ4H_1999_MONOMER or MetaCyc_GJ4H_2297_MONOMER or MetaCyc_GJ4H_2299_MONOMER or MetaCyc_GJ4H_1991_MONOMER

297. plastocyanin:ferredoxin oxidoreductase (light-dependent), EC 1.97.1.12
   reduced ferredoxin + an oxidized plastocyanin <=> oxidized ferredoxin + hnu + a reduced plastocyanin  (intracellular)

298. MNXR26753_i, EC 1.10.3.9
   2 plastoquinol-9 + dioxygen <=> 2 plastoquinone-9 + 2 H2O + 4 hnu  (intracellular)

299. MNXR22015_i, EC 1.3.5.5
   plastoquinol-9 + 9,9',15-tri-cis-zeta-carotene <=> plastoquinone-9 + 15,9'-di-cis-phytofluene  (intracellular)
   Genes: MetaCyc_GJ4H_1823_MONOMER

300. MNXR22014_i, EC 1.3.5.5
   plastoquinol-9 + 15,9'-di-cis-phytofluene <=> plastoquinone-9 + 15-cis-phytoene  (intracellular)
   Genes: MetaCyc_GJ4H_1823_MONOMER

301. MNXR21412_i, EC 1.3.5.5
   2 plastoquinol-9 + 9,9',15-tri-cis-zeta-carotene <=> 2 plastoquinone-9 + 15-cis-phytoene  (intracellular)
   Genes: MetaCyc_GJ4H_1823_MONOMER

302. Plastoquinol:oxidized-plastocyanin oxidoreductase, EC 1.10.9.1, 1.10.99.1
   2 H(+) + plastoquinol-9 + 2 an oxidized plastocyanin <=> 4 H(+) + plastoquinone-9 + 2 a reduced plastocyanin  (intracellular)

303. MNXR57132_i, EC 1.2.7.4
   H(+) + CO(2) + reduced ferredoxin <=> oxidized ferredoxin + H2O + carbon monoxide  (intracellular)
   Genes: MetaCyc_GJ4H_1321_MONOMER

304. MNXR57577_i, EC 4.1.99.17
   3 H(+) + 5'-deoxyadenosine + formate + L-methionine zwitterion + 4-amino-2-methyl-5-phosphonatomethylpyrimidine(2-) + carbon monoxide <=> S-adenosyl-L-methionine + 5-amino-1-(5-phosphonato-D-ribosyl)imidazol-3-ium  (intracellular)

305. MNXR49698_i, EC 2.1.1.-
   S-adenosyl-L-homocysteine + a methylated methyl acceptor <=> S-adenosyl-L-methionine + a demethylated methyl acceptor  (intracellular)

306. S-adenosyl-L-methionine:fluoride adenosyltransferase, EC 2.5.1.63
   5'-deoxy-5'-fluoroadenosine + L-methionine zwitterion <=> S-adenosyl-L-methionine + fluoride  (intracellular)

307. R02961, EC 2.1.1.72
   H(+) + DNA-6-Methyl-Amino-Purines + S-adenosyl-L-homocysteine <=> DNA-Adenines + S-adenosyl-L-methionine  (intracellular)
   Genes: MetaCyc_GJ4H_2072_MONOMER

308. MNXR9219_i, EC 2.1.1.196
   2 H(+) + S-adenosyl-L-methionine + cobalt-precorrin-7 <=> CO(2) + S-adenosyl-L-homocysteine + cobalt-precorrin-8x  (intracellular)
   Genes: MetaCyc_GJ4H_2924_MONOMER

309. MNXR37818_i
   cobalt-precorrin-8x <=> cobyrinate  (intracellular)
   Genes: MetaCyc_GJ4H_2926_MONOMER

310. MNXR17541_i, EC 2.1.1.-
   H(+) + S-adenosyl-L-homocysteine + cobalt-precorrin-7 <=> S-adenosyl-L-methionine + cobalt-precorrin-6B  (intracellular)
   Genes: MetaCyc_GJ4H_2924_MONOMER

311. MNXR1262_i
   H(+) + cobalt-precorrin-6A + NADPH <=> cobalt-precorrin-6B + NADP(+)  (intracellular)
   Genes: MetaCyc_GJ4H_2918_MONOMER

312. RXN-14014
   (4S)-4-hydroxy-2,3,4,5-tetrahydro-(2S)-dipicolinate + NADPH + H(+) <=> (S)-2,3,4,5-tetrahydrodipicolinate(2-) + NADP(+) + H2O  (intracellular)
   Genes: MetaCyc_GJ4H_2477_MONOMER

313. MNXR61626_i, EC 1.1.1.157
   H(+) + NADPH + acetoacetyl-CoA <=> (S)-3-hydroxybutanoyl-CoA(4-) + NADP(+)  (intracellular)
   Genes: MetaCyc_GJ4H_376_MONOMER

314. MNXR62429_i, EC 1.1.1.35
   H(+) + NADH(2-) + acetoacetyl-CoA <=> (S)-3-hydroxybutanoyl-CoA(4-) + NAD(+)  (intracellular)

315. MNXR22908_i, EC 1.1.1.1
   H(+) + NADH(2-) + 2-methylbutanal <=> 2-methylbutan-1-ol + NAD(+)  (intracellular)
   Genes: MetaCyc_GJ4H_2991_MONOMER or MetaCyc_GJ4H_1437_MONOMER or MetaCyc_GJ4H_1443_MONOMER or MetaCyc_GJ4H_1730_MONOMER

316. MNXR21032_i, EC 1.1.1.1
   H(+) + NADH(2-) + (5-hydroxyindol-3-yl)acetaldehyde <=> NAD(+) + 5-hydroxytryptophol  (intracellular)
   Genes: MetaCyc_GJ4H_2991_MONOMER or MetaCyc_GJ4H_1437_MONOMER or MetaCyc_GJ4H_1443_MONOMER or MetaCyc_GJ4H_1730_MONOMER

317. MNXR22890_i, EC 1.1.1.1
   H(+) + NADH(2-) + isobutyraldehyde <=> isobutanol + NAD(+)  (intracellular)
   Genes: MetaCyc_GJ4H_2991_MONOMER or MetaCyc_GJ4H_1437_MONOMER or MetaCyc_GJ4H_1443_MONOMER or MetaCyc_GJ4H_1730_MONOMER

318. MNXR22689_i, EC 1.1.1.1
   H(+) + NADH(2-) + 3-indoleglycolaldehyde <=> NAD(+) + indole-3-glycol  (intracellular)
   Genes: MetaCyc_GJ4H_2991_MONOMER or MetaCyc_GJ4H_1437_MONOMER or MetaCyc_GJ4H_1443_MONOMER or MetaCyc_GJ4H_1730_MONOMER

319. 3-Methylbutanol:NAD(P) oxidoreductase, EC 1.1.1.1, 1.1.1.265
   H(+) + NADH(2-) + 3-methylbutanal <=> isoamylol + NAD(+)  (intracellular)
   Genes: MetaCyc_GJ4H_2991_MONOMER or MetaCyc_GJ4H_1437_MONOMER or MetaCyc_GJ4H_1443_MONOMER or MetaCyc_GJ4H_1730_MONOMER

320. RXN66-478
   phytol + NAD(+) <=> phytenal: C20H38O + NADH(2-) + H(+)  (intracellular)
   Genes: MetaCyc_GJ4H_2991_MONOMER

321. MNXR22349_i
   NADH(2-) + H2O <=> (6R)-6beta-hydroxy-1,4,5,6-tetrahydronicotinamide adenine dinucleotide  (intracellular)

322. MNXR22348_i
   NADH(2-) + H2O <=> (6S)-6beta-hydroxy-1,4,5,6-tetrahydronicotinamide adenine dinucleotide  (intracellular)

323. ATP:NADH 2'-phosphotransferase, EC 2.7.1.86
   H(+) + NADPH + ADP <=> NADH(2-) + ATP  (intracellular)
   Genes: MetaCyc_GJ4H_2389_MONOMER

324. Secondary_alcohol:NAD+ oxidoreductase, EC 1.1.1.1, 1.1.1.-
   H(+) + NADH(2-) + ketone <=> a secondary alcohol + NAD(+)  (intracellular)
   Genes: MetaCyc_GJ4H_2991_MONOMER or MetaCyc_GJ4H_1437_MONOMER or MetaCyc_GJ4H_1443_MONOMER or MetaCyc_GJ4H_1730_MONOMER

325. MNXR22914_i, EC 1.1.1.1
   H(+) + NADH(2-) + 3-methylthiopropanal <=> 3-methylthiopropanol + NAD(+)  (intracellular)
   Genes: MetaCyc_GJ4H_2991_MONOMER or MetaCyc_GJ4H_1437_MONOMER or MetaCyc_GJ4H_1443_MONOMER or MetaCyc_GJ4H_1730_MONOMER

326. MNXR21100_i, EC 1.1.1.1
   H(+) + NADH(2-) + 3-methoxy-4-hydroxyphenylglycolaldehyde <=> 3-methoxy-4-hydroxyphenylglycol + NAD(+)  (intracellular)
   Genes: MetaCyc_GJ4H_2991_MONOMER or MetaCyc_GJ4H_1437_MONOMER or MetaCyc_GJ4H_1443_MONOMER or MetaCyc_GJ4H_1730_MONOMER

327. butanoate:NAD+ delta2-oxidoreductase, EC 1.3.1.31
   H(+) + NADH(2-) + but-2-enoate <=> butyrate + NAD(+)  (intracellular)
   Genes: MetaCyc_GJ4H_1969_MONOMER

328. MNXR61623_i, EC 2.8.3.9
   acetoacetate + butanoyl-CoA <=> butyrate + acetoacetyl-CoA  (intracellular)
   Genes: MetaCyc_GJ4H_2123_MONOMER

329. MNXR61850_i, EC 2.8.3.-
   acetoacetate + acetyl-CoA(4-) <=> acetate + acetoacetyl-CoA  (intracellular)
   Genes: MetaCyc_GJ4H_2123_MONOMER

330. MNXR61851_i, EC 2.3.1.9
   CoA + acetoacetyl-CoA <=> 2 acetyl-CoA(4-)  (intracellular)
   Genes: MetaCyc_GJ4H_487_MONOMER

331. MNXR37180_i, EC 2.3.1.79
   CoA + 1-O-acetylmaltose <=> acetyl-CoA(4-) + beta-maltose  (intracellular)
   Genes: MetaCyc_GJ4H_3139_MONOMER or MetaCyc_GJ4H_2155_MONOMER or MetaCyc_GJ4H_2978_MONOMER

332. MNXR61672_i, EC 3.2.1.1
   starch + H2O <=> glucose + beta-maltose  (intracellular)
   Genes: MetaCyc_GJ4H_2360_MONOMER or MetaCyc_GJ4H_3401_MONOMER

333. MNXR39730_i, EC 2.4.1.25
   beta-D-glucose + alpha-maltotetraose <=> alpha-maltotriose + beta-maltose  (intracellular)
   Genes: MetaCyc_GJ4H_971_MONOMER

334. MNXR62566_i, EC 2.4.1.25
   linear maltodextrin + alpha-D-glucose <=> linear maltodextrin + beta-maltose  (intracellular)
   Genes: MetaCyc_GJ4H_971_MONOMER

335. 1,4-alpha-D-Glucan:orthophosphate alpha-D-glucosyltransferase, EC 2.4.1.1
   linear maltodextrin + phosphate <=> linear maltodextrin + alpha-D-glucose 1-phosphate(2-)  (intracellular)
   Genes: MetaCyc_GJ4H_2834_MONOMER or MetaCyc_GJ4H_972_MONOMER or MetaCyc_GJ4H_3402_MONOMER

336. MNXR37629_i, EC 2.4.1.1
   a long-linear glucan + phosphate <=> a long-linear glucan + alpha-D-glucose 1-phosphate(2-)  (intracellular)
   Genes: MetaCyc_GJ4H_2834_MONOMER or MetaCyc_GJ4H_972_MONOMER or MetaCyc_GJ4H_3402_MONOMER

337. MNXR22480_i, EC 3.2.1.1
   H2O + a long-linear glucan <=> a short glucan  (intracellular)
   Genes: MetaCyc_GJ4H_2360_MONOMER or MetaCyc_GJ4H_3401_MONOMER

338. MNXR22483_i, EC 2.4.1.25
   a long-linear glucan + alpha-D-glucose <=> a short glucan  (intracellular)
   Genes: MetaCyc_GJ4H_971_MONOMER

339. MNXR22479_i, EC 3.2.1.41
   a large-branched glucan + H2O <=> a long-linear glucan  (intracellular)
   Genes: MetaCyc_GJ4H_2967_MONOMER

340. MNXR37145_i, EC 2.4.1.1
   alpha-maltotetraose + alpha-D-glucose 1-phosphate(2-) <=> glycogen + phosphate  (intracellular)
   Genes: MetaCyc_GJ4H_2834_MONOMER or MetaCyc_GJ4H_972_MONOMER or MetaCyc_GJ4H_3402_MONOMER

341. MNXR61973_i, EC 2.4.1.1
   limit dextrin + alpha-D-glucose 1-phosphate(2-) <=> glycogen + phosphate  (intracellular)
   Genes: MetaCyc_GJ4H_2834_MONOMER or MetaCyc_GJ4H_972_MONOMER or MetaCyc_GJ4H_3402_MONOMER

342. MNXR22897_i, EC 2.4.1.18
   glycogen <=> a glucosylated glycogenin  (intracellular)
   Genes: MetaCyc_GJ4H_3404_MONOMER

343. MNXR61970_i, EC 2.4.1.18
   alpha-D-glucose <=> glycogen  (intracellular)
   Genes: MetaCyc_GJ4H_3404_MONOMER

344. MNXR37839_i, EC 2.4.1.1
   alpha-D-glucose 1-phosphate(2-) <=> a debranched limit dextrin + phosphate  (intracellular)
   Genes: MetaCyc_GJ4H_2834_MONOMER or MetaCyc_GJ4H_972_MONOMER or MetaCyc_GJ4H_3402_MONOMER

345. MNXR19762_i, EC 3.2.1.33
   beta-D-glucose + a debranched limit dextrin <=> a limit dextrin with short branches + H2O  (intracellular)

346. MNXR63669_i, EC 2.4.1.25
   limit dextrin <=> a limit dextrin with short branches  (intracellular)
   Genes: MetaCyc_GJ4H_971_MONOMER

347. MNXR63884_i, EC 3.2.1.33
   H2O + limit dextrin <=> alpha-maltotetraose + a debranched limit dextrin  (intracellular)
   Genes: MetaCyc_GJ4H_2967_MONOMER

348. MNXR39737_i, EC 2.4.1.1
   alpha-maltotriose + alpha-D-glucose 1-phosphate(2-) <=> alpha-maltotetraose + phosphate  (intracellular)
   Genes: MetaCyc_GJ4H_2834_MONOMER or MetaCyc_GJ4H_972_MONOMER or MetaCyc_GJ4H_3402_MONOMER

349. MNXR37560_i, EC 2.4.1.1
   a linear malto-oligosaccharide + phosphate <=> a linear malto-oligosaccharide + alpha-D-glucose 1-phosphate(2-)  (intracellular)
   Genes: MetaCyc_GJ4H_2834_MONOMER or MetaCyc_GJ4H_972_MONOMER or MetaCyc_GJ4H_3402_MONOMER

350. MNXR63885_i, EC 2.4.1.1
   phosphate + alpha-D-glucose <=> alpha-D-glucose 1-phosphate(2-) + alpha-D-glucose  (intracellular)
   Genes: MetaCyc_GJ4H_2834_MONOMER or MetaCyc_GJ4H_972_MONOMER or MetaCyc_GJ4H_3402_MONOMER

351. MNXR61972_i, EC 2.4.1.21
   ADP + alpha-D-glucose <=> ADP-D-glucose + alpha-D-glucose  (intracellular)
   Genes: MetaCyc_GJ4H_3403_MONOMER

352. MNXR61869_i, EC 3.2.1.1
   H2O + alpha-D-glucose <=> alpha-maltopentaose + alpha-D-glucose  (intracellular)
   Genes: MetaCyc_GJ4H_2360_MONOMER or MetaCyc_GJ4H_3401_MONOMER

353. MNXR61734_i, EC 3.2.1.1, 3.2.1.98
   H2O + alpha-D-glucose <=> alpha-maltohexaose + alpha-D-glucose  (intracellular)
   Genes: MetaCyc_GJ4H_2360_MONOMER or MetaCyc_GJ4H_3401_MONOMER

354. MNXR39720_i, EC 3.2.1.20
   H2O + alpha-maltotriose <=> beta-maltose + alpha-D-glucose  (intracellular)
   Genes: MetaCyc_GJ4H_3401_MONOMER

355. MNXR63193_i, EC 3.2.1.2
   H2O + alpha-D-glucose <=> alpha-maltose + alpha-D-glucose  (intracellular)
   Genes: MetaCyc_GJ4H_1779_MONOMER

356. MNXR63373_i, EC 2.4.1.18
   alpha-D-glucose <=> starch  (intracellular)
   Genes: MetaCyc_GJ4H_3404_MONOMER

357. MNXR22478_i, EC 3.2.1.1
   starch + H2O <=> a large-branched glucan  (intracellular)
   Genes: MetaCyc_GJ4H_2360_MONOMER or MetaCyc_GJ4H_3401_MONOMER

358. D-Glucose-1-phosphate phosphohydrolase, EC 3.1.3.10
   H2O + alpha-D-glucose 1-phosphate(2-) <=> D-glucopyranose + phosphate  (intracellular)
   Genes: MetaCyc_GJ4H_2764_MONOMER

359. MNXR62592_i, EC 2.4.1.25
   alpha-maltotriose + glucan <=> D-glucopyranose + glucan  (intracellular)
   Genes: MetaCyc_GJ4H_971_MONOMER

360. MNXR37313_i
   beta-D-glucose 1-phosphate(2-) <=> alpha-D-glucose 1-phosphate(2-)  (intracellular)

361. MNXR59098_i, EC 3.2.1.135, 3.2.1.41, 3.2.1.54
   H2O + pullulans <=> alpha-maltotriose  (intracellular)
   Genes: MetaCyc_GJ4H_2967_MONOMER

362. MNXR1597_i, EC 2.3.1.57, 2.6.1.29
   H(+) + CoA + N(1)-acetylsperminium(3+) <=> acetyl-CoA(4-) + spermine(4+)  (intracellular)
   Genes: MetaCyc_GJ4H_984_MONOMER or MetaCyc_GJ4H_2136_MONOMER or MetaCyc_GJ4H_2168_MONOMER or MetaCyc_GJ4H_2883_MONOMER

363. MNXR20296_i, EC 2.3.1.57
   H(+) + CoA + Aliphatic-N-Acetyl-Diamines <=> an aliphatic α,ω-diamine + acetyl-CoA(4-)  (intracellular)
   Genes: MetaCyc_GJ4H_984_MONOMER or MetaCyc_GJ4H_2136_MONOMER or MetaCyc_GJ4H_2168_MONOMER or MetaCyc_GJ4H_2883_MONOMER

364. MNXR4886_i, EC 2.3.1.57
   H(+) + CoA + N(1)-acetylspermidine <=> spermidine(3+) + acetyl-CoA(4-)  (intracellular)

365. MNXR19372_i, EC 2.3.1.128
   CoA + a ribosomal protein-N-acetyl-L-alanine <=> acetyl-CoA(4-) + a ribosomal protein-L-alanine  (intracellular)
   Genes: MetaCyc_GJ4H_526_MONOMER

366. MNXR61995_i, EC 2.3.1.16
   CoA + 3-oxo-fatty acyl-CoA(4-) <=> acetyl-CoA(4-) + a 2,3,4-saturated fatty acyl CoA  (intracellular)
   Genes: MetaCyc_GJ4H_487_MONOMER

367. MNXR61858_i, EC 6.2.1.3
   diphosphate(3-) + AMP + a 2,3,4-saturated fatty acyl CoA <=> CoA + ATP + a 2,3,4-saturated fatty acid  (intracellular)

368. MNXR62028_i, EC 2.3.1.9
   CoA + 2-methylacetoacetyl-CoA(4-) <=> acetyl-CoA(4-) + propanoyl-CoA  (intracellular)
   Genes: MetaCyc_GJ4H_487_MONOMER

369. MNXR62625_i, EC 2.3.1.9
   CoA + β-ketovaleryl-CoA <=> acetyl-CoA(4-) + propanoyl-CoA  (intracellular)
   Genes: MetaCyc_GJ4H_487_MONOMER

370. MNXR62078_i, EC 2.8.3.1
   acetate + propanoyl-CoA <=> acetyl-CoA(4-) + propionate  (intracellular)
   Genes: MetaCyc_GJ4H_1980_MONOMER

371. Acetyl-CoA:chloramphenicol O3-acetyltransferase, EC 2.3.1.28
   CoA + chloramphenicol 3-acetate <=> acetyl-CoA(4-) + chloramphenicol  (intracellular)
   Genes: MetaCyc_GJ4H_2119_MONOMER or MetaCyc_GJ4H_2156_MONOMER

372. MNXR61853_i, EC 2.3.1.169
   CoA + a [methyl-Co(III) corrinoid Fe-S protein] + carbon monoxide <=> acetyl-CoA(4-) + a [Co(I) corrinoid Fe-S protein]  (intracellular)

373. MNXR20546_i, EC 2.1.1.258
   5-methyltetrahydrofolate(2-) + a [Co(I) corrinoid Fe-S protein] <=> (6S)-5,6,7,8-tetrahydrofolate + a [methyl-Co(III) corrinoid Fe-S protein]  (intracellular)

374. MNXR62026_i, EC 2.1.2.9
   (6S)-5,6,7,8-tetrahydrofolate + N-formylmethionyl-tRNA(fMet) <=> 10-formyltetrahydrofolate(2-) + L-methionyl-tRNA(fMet)  (intracellular)
   Genes: MetaCyc_GJ4H_1210_MONOMER

375. MNXR63000_i
   H(+) + CoA + H2O + N-acetylglutaminylglutamine <=> acetyl-CoA(4-) + 2 L-glutamine zwitterion  (intracellular)

376. MNXR63001_i
   L-glutamate + N-acetylglutaminylglutamine amide <=> L-glutamine zwitterion + N-acetylglutaminylglutamine  (intracellular)
   Genes: MetaCyc_GJ4H_2575_MONOMER

377. MNXR64155_i, EC 2.8.3.5
   acetoacetate + succinyl-CoA <=> succinate(2-) + acetoacetyl-CoA  (intracellular)
   Genes: MetaCyc_GJ4H_2123_MONOMER or MetaCyc_GJ4H_2124_MONOMER

378. MNXR52112_i, EC 1.3.5.4
   succinate(2-) + a menaquinone <=> a menaquinol + fumarate(2-)  (intracellular)

379. MNXR52452_i, EC 1.1.5.4
   a menaquinol + oxaloacetate <=> a menaquinone + (S)-malate  (intracellular)

380. MNXR63934_i, EC 1.3.5.3
   protoporphyrinogen(2-) + 3 a menaquinone <=> 3 a menaquinol + Protoporphyrin  (intracellular)

381. MNXR63288_i, EC 1.2.1.5
   2 H(+) + NADPH + (S)-malate <=> D,L-malic semialdehyde + H2O + NADP(+)  (intracellular)
   Genes: MetaCyc_GJ4H_1656_MONOMER

382. 2-dehydro-D-gluconate:NADP+ 2-oxidoreductase, EC 1.1.1.274
   H(+) + NADPH + 2,5-didehydro-D-gluconate <=> NADP(+) + 2-dehydro-D-gluconate  (intracellular)
   Genes: MetaCyc_GJ4H_2103_MONOMER

383. MNXR3146_i, EC 1.1.1.86
   H(+) + (S)-2-hydroxy-2-ethyl-3-oxobutanoate + NADPH <=> (2R,3R)-2,3-dihydroxy-3-methylpentanoate + NADP(+)  (intracellular)
   Genes: MetaCyc_GJ4H_325_MONOMER

384. RXN-14023
   glycolaldehyde + H(+) + NADPH <=> ethylene glycol + NADP(+)  (intracellular)
   Genes: MetaCyc_GJ4H_1788_MONOMER

385. MNXR24381_i, EC 1.3.1.-
   a (1'-hydroxy-3',5'-dioxo-2'-(3''-oxobutanoyl)cyclohexyl)-3,5-dioxohexanethioate-[PKS-acp] + NADPH <=> a (1',5'-dihydroxy-3'-oxo-2'-(3''-oxobutanoyl)cyclohexyl)-3,5-dioxohexanethioate-[PKS-acp] + NADP(+)  (intracellular)
   Genes: MetaCyc_GJ4H_1835_MONOMER

386. aldehyde:NADP+ oxidoreductase, EC 1.2.1.4, 1.2.1.5
   H2O + aldehyde + NADP(+) <=> 2 H(+) + NADPH + fatty acid anion  (intracellular)
   Genes: MetaCyc_GJ4H_1656_MONOMER

387. MNXR63417_i, EC 3.1.2.14
   H2O + acyl-[acyl-carrier protein] <=> fatty acid anion + holo-[acyl-carrier protein]  (intracellular)
   Genes: MetaCyc_GJ4H_3555_MONOMER

388. MNXR655_i, EC 1.2.1.5
   H2O + NADP(+) + indole-3-acetaldehyde <=> 2 H(+) + indole-3-acetate + NADPH  (intracellular)
   Genes: MetaCyc_GJ4H_1656_MONOMER

389. MNXR21002_i, EC 3.1.1.1
   H(+) + methanol + indole-3-acetate <=> methyl indole-3-acetate + H2O  (intracellular)
   Genes: MetaCyc_GJ4H_1750_MONOMER

390. MNXR22505_i, EC 4.3.2.1
   L-canavanine + fumarate(2-) <=> canavaninosuccinate  (intracellular)
   Genes: MetaCyc_GJ4H_3103_MONOMER

391. MNXR20784_i, EC 6.3.4.5
   H(+) + canavaninosuccinate + diphosphate(3-) + AMP <=> O-ureidohomoserine + ATP + L-aspartate(1-)  (intracellular)
   Genes: MetaCyc_GJ4H_470_MONOMER or MetaCyc_GJ4H_3102_MONOMER

392. MNXR23556_i, EC 2.1.3.-
   carbamoyl phosphate(2-) + L-canaline <=> O-ureidohomoserine + phosphate  (intracellular)
   Genes: MetaCyc_GJ4H_618_MONOMER

393. MNXR62985_i, EC 6.3.2.29
   ATP + L-aspartate(1-) + cyanophycin primer <=> ADP + phosphate + cyanophycin primer-L-aspartate  (intracellular)
   Genes: MetaCyc_GJ4H_467_MONOMER

394. MNXR62986_i, EC 6.3.2.30
   ATP + L-argininium(1+) + cyanophycin primer-L-aspartate <=> ADP + cyanophycin macromolecule + phosphate  (intracellular)
   Genes: MetaCyc_GJ4H_467_MONOMER

395. MNXR61758_i, EC 3.4.15.6
   H2O + cyanophycin macromolecule <=> beta-L-aspartyl-L-arginine  (intracellular)
   Genes: MetaCyc_GJ4H_466_MONOMER

396. MNXR61844_i, EC 6.3.2.30
   ADP + cyanophycin macromolecule + phosphate <=> [cyanophycin]-L-aspartate + ATP + L-argininium(1+)  (intracellular)
   Genes: MetaCyc_GJ4H_467_MONOMER

397. MNXR61843_i, EC 6.3.2.29
   ATP + L-aspartate(1-) + cyanophycin macromolecule <=> [cyanophycin]-L-aspartate + ADP + phosphate  (intracellular)
   Genes: MetaCyc_GJ4H_467_MONOMER

398. MNXR61630_i, EC 2.8.3.5
   3-oxo monocarboxylic acid + succinyl-CoA <=> 3-oxo-fatty acyl-CoA(4-) + succinate(2-)  (intracellular)
   Genes: MetaCyc_GJ4H_2123_MONOMER or MetaCyc_GJ4H_2124_MONOMER

399. MNXR62346_i, EC 3.5.1.104
   H2O + peptidoglycan <=> H(+) + a deacetylated peptidoglycan + acetate  (intracellular)
   Genes: MetaCyc_GJ4H_2576_MONOMER

400. MNXR32316_i, EC 2.1.1.152
   H(+) + S-adenosyl-L-homocysteine + acetate + precorrin-6A <=> precorrin-5(8-) + S-adenosyl-L-methionine + H2O  (intracellular)
   Genes: MetaCyc_GJ4H_2922_MONOMER

401. MNXR37815_i, EC 2.1.1.151
   H(+) + S-adenosyl-L-homocysteine + cobalt-precorrin-3 <=> S-adenosyl-L-methionine + cobalt-precorrin-2  (intracellular)
   Genes: MetaCyc_GJ4H_2922_MONOMER

402. MNXR57541_i, EC 2.1.1.221
   H(+) + S-adenosyl-L-homocysteine + N1-methylguanine9 in tRNA <=> guanine9 in tRNA + S-adenosyl-L-methionine  (intracellular)
   Genes: MetaCyc_GJ4H_1243_MONOMER

403. MNXR57540_i, EC 2.1.1.228
   H(+) + S-adenosyl-L-homocysteine + N1-methylguanine37 in tRNA <=> guanine37 in tRNA + S-adenosyl-L-methionine  (intracellular)
   Genes: MetaCyc_GJ4H_1243_MONOMER

404. MNXR49050_i, EC 3.5.1.89
   H(+) + acetate + 6-(alpha-D-glucosaminyl)-1-phosphatidyl-1D-myo-inositol <=> a 6-(N-acetyl-D-glucosaminyl)-1-phosphatidyl-1D-myo-inositol + H2O  (intracellular)
   Genes: MetaCyc_GJ4H_1545_MONOMER

405. MNXR23954_i, EC 1.3.1.9
   H(+) + NADH(2-) + a trans hexadecenoyl-[acp] <=> a palmitoyl-[acp] + NAD(+)  (intracellular)

406. MNXR23953_i, EC 1.3.1.9
   H(+) + NADH(2-) + a trans tetradec-2-enoyl-[acp] <=> a myristoyl-[acp] + NAD(+)  (intracellular)

407. MNXR23952_i, EC 1.3.1.9
   H(+) + NADH(2-) + a trans dodec-2-enoyl-[acp] <=> a dodecanoyl-[acp] + NAD(+)  (intracellular)

408. MNXR23951_i, EC 1.3.1.9
   H(+) + NADH(2-) + a trans-Δ2-decenoyl-[acp] <=> a decanoyl-[acp] + NAD(+)  (intracellular)